De Novo Triacylglycerol Biosynthesis TG(22:1(13Z)/20:0/22:5(7Z,10Z,13Z,16Z,19Z)) (PW138498)

Organism: Mus musculus
Category: Metabolic
Propagated by homology from PW024342

Reactions among these elements
1. Dihydroxyacetone phosphate + NADH => Glycerol 3-phosphate + NAD; enzyme: Glycerol-3-phosphate dehydrogenase [NAD(+)], cytoplasmic (Gpd1)
2. Erucoyl-CoA + Glycerol 3-phosphate => Coenzyme A + LysoPA(22:1(13Z)/0:0); enzyme: Glycerol-3-phosphate acyltransferase (Gpam)
3. LysoPA(22:1(13Z)/0:0) + Eicosanoyl-CoA => Coenzyme A + PA(22:1(13Z)/20:0); enzyme: 1-Acyl-sn-glycerol-3-phosphate acyltransferase
4. PA(22:1(13Z)/20:0) + Water => DG(22:1(13Z)/20:0/0:0) + Phosphate; enzyme: Phosphatidate phosphatase
5. DG(22:1(13Z)/20:0/0:0) + Clupanodonoyl-CoA => TG(22:1(13Z)/20:0/22:5(7Z,10Z,13Z,16Z,19Z)) + Coenzyme A; enzyme: Diacylglycerol O-acyltransferase

Proteins
Glycerol-3-phosphate dehydrogenase [NAD(+)], cytoplasmic (Gpd1, P13707); Glycerol-3-phosphate dehydrogenase [NAD(+)], cytoplasmic (Gpd1, Q5DTS5); Glycerol-3-phosphate acyltransferase; 1-acyl-sn-glycerol-3-phosphate acyltransferase

Genes in the diagram
Gpam, Agpat1, Lpin1, Dgat1

Metabolites
Clupanodonoyl-CoA; Coenzyme A; DG(22:1(13Z)/20:0/0:0); Dihydroxyacetone phosphate; Eicosanoyl-CoA; Erucoyl-CoA; Glycerol 3-phosphate; Hydrogen Ion; LysoPA(22:1(13Z)/0:0); NAD; NADH; PA(22:1(13Z)/20:0); Phosphate; TG(22:1(13Z)/20:0/22:5(7Z,10Z,13Z,16Z,19Z)); Water

Description
A triglyceride (TG, triacylglycerol, TAG, or triacylglyceride) is an ester derived from glycerol and three fatty acids. Triglycerides are the main constituents of body fat in humans and other animals, as well as vegetable fat. They are also present in the blood to enable the bidirectional transference of adipose fat and blood glucose from the liver, and are a major component of human skin oils. (Wikipedia) De novo biosynthesis of triglycerides is also known as the phosphatidic acid pathway, and it is mainly associated with the liver and adipose tissue. All membrane-localized enzymes are coloured dark green in the image. First, dihydroxyacetone phosphate (or glycerone phosphate) from glycolysis is used by the cytosolic enzyme glycerol-3-phosphate dehydrogenase [NAD(+)] to synthesize sn-glycerol 3-phosphate. Second, the mitochondrial outer membrane enzyme glycerol-3-phosphate acyltransferase esterifies an acyl-group to the sn-1 position of sn-glycerol 3-phosphate to form 1-acyl-sn-glycerol 3-phosphate (lysophosphatidic acid or LPA). The next three steps are localized to the endoplasmic reticulum membrane. The enzyme 1-acyl-sn-glycerol-3-phosphate acyltransferase converts LPA into phosphatidic acid (1,2-diacyl-sn-glycerol 3-phosphate) by esterifying an acyl-group to the sn-2 position of the glycerol backbone. Next, magnesium-dependent phosphatidate phosphatase catalyzes the conversion of phosphatidic acid into diacylglycerol. Last, the enzyme diacylglycerol O-acyltransferase synthesizes triacylglycerol from diacylglycerol and a fatty acyl-CoA.